# Metabolic pathways - Rhizobium esperanzae (part 3 of 9)
KEGG pathway rez01100
Organism: Rhizobium esperanzae (Prokaryotes > Bacteria > Alphaproteobacteria > Rhizobium)
Projected from a reference pathway through KEGG orthologs, so not all of it need apply to this organism.

Galactonate degradation, De Ley-Doudoroff pathway, galactonate => glycerate-3P (module M00552, complete in this genome)
3) 2-Dehydro-3-deoxy-6-phospho-D-galactonate <=> D-Glyceraldehyde 3-phosphate. 2-Dehydro-3-deoxy-6-phospho-D-galactonate <=> Pyruvate + D-Glyceraldehyde 3-phosphate (R01064, EC 4.1.2.21). Catalysed by 2-dehydro-3-deoxyphosphogalactonate aldolase: dgoA (AMJ99_CH00872).
4) D-Glyceraldehyde 3-phosphate <=> 3-Phospho-D-glyceroyl phosphate. Reaction R01061 (gap), as in step 2 of module M00002.
5) 3-Phospho-D-glyceroyl phosphate <=> 3-Phospho-D-glycerate. Reaction R01512 (pgk), as in step 3 of module M00002.

Molybdenum cofactor biosynthesis, GTP => molybdenum cofactor (module M00880, complete in this genome)
1) GTP <=> (8S)-3',8-Cyclo-7,8-dihydroguanosine 5'-triphosphate. GTP + S-Adenosyl-L-methionine + Reduced acceptor <=> (8S)-3',8-Cyclo-7,8-dihydroguanosine 5'-triphosphate + 5'-Deoxyadenosine + L-Methionine + Acceptor (R09394, EC 4.1.99.22). Catalysed by GTP 3',8-cyclase: moaA (AMJ99_CH02523).
2) (8S)-3',8-Cyclo-7,8-dihydroguanosine 5'-triphosphate <=> Precursor Z. (8S)-3',8-Cyclo-7,8-dihydroguanosine 5'-triphosphate + H2O <=> Precursor Z + Diphosphate (R11372, EC 4.6.1.17). Catalysed by cyclic pyranopterin monophosphate synthase: moaC (AMJ99_CH02305).
3) Precursor Z <=> Molybdopterin. Precursor Z + 2 Thiocarboxy-[sulfur-carrier protein] <=> Molybdopterin + 2 Sulfur-carrier protein (R09395, EC 2.8.1.12). Catalysed by molybdopterin synthase catalytic subunit: moaE (AMJ99_CH01597).
4) Molybdopterin <=> Adenylated molybdopterin. ATP + Molybdopterin <=> Diphosphate + Adenylated molybdopterin (R09726, EC 2.7.7.75). Catalysed by molybdopterin adenylyltransferase: moaB (AMJ99_CH00890).
5) Adenylated molybdopterin <=> Molybdoenzyme molybdenum cofactor. Adenylated molybdopterin + Molybdate <=> Molybdoenzyme molybdenum cofactor + AMP + H2O (R09735, EC 2.10.1.1). Catalysed by molybdopterin molybdotransferase: moeA (AMJ99_CH02306).

Adenine ribonucleotide biosynthesis, IMP => ADP,ATP (module M00049, complete in this genome)
1) IMP <=> N6-(1,2-Dicarboxyethyl)-AMP. GTP + IMP + L-Aspartate <=> GDP + Orthophosphate + N6-(1,2-Dicarboxyethyl)-AMP (R01135, EC 6.3.4.4). Catalysed by adenylosuccinate synthase: purA (AMJ99_CH03587).
2) N6-(1,2-Dicarboxyethyl)-AMP <=> AMP. N6-(1,2-Dicarboxyethyl)-AMP <=> Fumarate + AMP (R01083, EC 4.3.2.2). Catalysed by adenylosuccinate lyase: purB.
3) AMP <=> ADP. ATP + AMP <=> 2 ADP (R00127, EC 2.7.4.3). Catalysed by adenylate kinase: adk (AMJ99_CH01812).
4) ADP <=> ATP. ATP + NDP <=> ADP + Nucleoside triphosphate (R00331, EC 2.7.4.6). Catalysed by nucleoside-diphosphate kinase: ndk.

C1-unit interconversion, prokaryotes (module M00140, complete in this genome)
1) Tetrahydrofolate <=> 5,10-Methylenetetrahydrofolate. 5,10-Methylenetetrahydrofolate + Glycine + H2O <=> Tetrahydrofolate + L-Serine (R00945, EC 2.1.2.1). Catalysed by glycine hydroxymethyltransferase: glyA (AMJ99_CH01629).
2) 5,10-Methylenetetrahydrofolate <=> 5,10-Methenyltetrahydrofolate. 5,10-Methylenetetrahydrofolate + NADP+ <=> 5,10-Methenyltetrahydrofolate + NADPH (R01220, EC 1.5.1.5). Catalysed by methylenetetrahydrofolate dehydrogenase (NADP+) / methenyltetrahydrofolate cyclohydrolase: folD (AMJ99_CH00733).
3) 5,10-Methenyltetrahydrofolate <=> 10-Formyltetrahydrofolate. 5,10-Methenyltetrahydrofolate + H2O <=> 10-Formyltetrahydrofolate + H+ (R01655, EC 3.5.4.9). Catalysed by methylenetetrahydrofolate dehydrogenase (NADP+) / methenyltetrahydrofolate cyclohydrolase: folD.
4) 10-Formyltetrahydrofolate <=> Tetrahydrofolate. Tetrahydrofolate + Formate + ATP <=> ADP + Orthophosphate + 10-Formyltetrahydrofolate (R00943, EC 6.3.4.3). Catalysed by formate--tetrahydrofolate ligase: fhs (AMJ99_CH03283).

Glycine cleavage system (module M00621, complete in this genome)
1) Glycine + Lipoylprotein <=> [Protein]-S8-aminomethyldihydrolipoyllysine + CO2 (R03425, EC 1.4.4.2). Catalysed by glycine cleavage system P protein (glycine dehydrogenase): gcvP (AMJ99_CH02375).
2) [Protein]-S8-aminomethyldihydrolipoyllysine + Tetrahydrofolate <=> Dihydrolipoylprotein + 5,10-Methylenetetrahydrofolate + Ammonia (R04125, EC 2.1.2.10). Catalysed by glycine cleavage system T protein (aminomethyltransferase): gcvT (AMJ99_CH02373).
3) Dihydrolipoylprotein <=> Lipoylprotein. Dihydrolipoylprotein + NAD+ <=> Lipoylprotein + NADH + H+ (R03815, EC 1.8.1.4). Catalysed by dihydrolipoyl dehydrogenase: lpdA, AMJ99_CH04160, lpdV.
4) From the substrate of step 2: Glycine + Tetrahydrofolate <=> Ammonia + 5,10-Methylenetetrahydrofolate. Glycine + Tetrahydrofolate + NAD+ <=> 5,10-Methylenetetrahydrofolate + Ammonia + CO2 + NADH + H+ (R01221, EC 1.4.1.27). Catalysed by glycine cleavage system P protein (glycine dehydrogenase): gcvP; dihydrolipoyl dehydrogenase: lpdA, AMJ99_CH04160, lpdV; glycine cleavage system T protein (aminomethyltransferase): gcvT; glycine cleavage system H protein: gcvH (AMJ99_CH02374).

Leucine biosynthesis, 2-oxoisovalerate => 2-oxoisocaproate (module M00432, complete in this genome)
1) 3-Methyl-2-oxobutanoic acid + Acetyl-CoA <=> alpha-Isopropylmalate. alpha-Isopropylmalate + CoA <=> Acetyl-CoA + 3-Methyl-2-oxobutanoic acid + H2O (R01213, EC 2.3.3.13). Catalysed by 2-isopropylmalate synthase: AMJ99_CH01545, leuA (AMJ99_CH03272).
2) alpha-Isopropylmalate => (2R,3S)-3-Isopropylmalate. alpha-Isopropylmalate <=> 2-Isopropylmaleate + H2O (R03968, EC 4.2.1.33). Catalysed by 3-isopropylmalate/(R)-2-methylmalate dehydratase large subunit: leuC (AMJ99_CH04241); 3-isopropylmalate/(R)-2-methylmalate dehydratase small subunit: leuD (AMJ99_CH04374). Then: (2R,3S)-3-Isopropylmalate <=> 2-Isopropylmaleate + H2O (R04001, EC 4.2.1.33). Catalysed by 3-isopropylmalate/(R)-2-methylmalate dehydratase large subunit: leuC; 3-isopropylmalate/(R)-2-methylmalate dehydratase small subunit: leuD.
3) (2R,3S)-3-Isopropylmalate <=> 4-Methyl-2-oxopentanoate. (2R,3S)-3-Isopropylmalate + NAD+ <=> (2S)-2-Isopropyl-3-oxosuccinate + NADH + H+ (R04426, EC 1.1.1.85). Catalysed by 3-isopropylmalate dehydrogenase: leuB (AMJ99_CH04376). Then: 4-Methyl-2-oxopentanoate + CO2 <=> (2S)-2-Isopropyl-3-oxosuccinate (R01652). Non-enzymatic.

Fatty acid biosynthesis, initiation (module M00082, complete in this genome)
1) Acetyl-CoA <=> Malonyl-CoA. ATP + Acetyl-CoA + HCO3- <=> ADP + Orthophosphate + Malonyl-CoA (R00742, EC 6.4.1.2). Catalysed by acetyl-CoA carboxylase, biotin carboxylase subunit: accC-1 (AMJ99_CH02003), accC-2 (AMJ99_PA00259); acetyl-CoA carboxylase carboxyl transferase subunit alpha: accA (AMJ99_CH04103); acetyl-CoA carboxylase carboxyl transferase subunit beta: accD (AMJ99_CH00023); acetyl-CoA carboxylase biotin carboxyl carrier protein: accB-1 (AMJ99_CH02004), accB-2 (AMJ99_PA00260).
2) Malonyl-CoA <=> Malonyl-[acyl-carrier protein]. Malonyl-CoA + Acyl-carrier protein <=> CoA + Malonyl-[acyl-carrier protein] (R01626, EC 2.3.1.39). Catalysed by [acyl-carrier-protein] S-malonyltransferase: fabD (AMJ99_CH01569).
3) From the substrate of step 1: Acetyl-CoA <=> Acetyl-[acyl-carrier protein]. Reaction R01624. No gene is listed for this step.
4) Acetyl-[acyl-carrier protein] + Malonyl-[acyl-carrier protein] <=> Acetoacetyl-[acp]. Reaction R04355 (fabB, fabF-1, fabF-2, fabF-3, AMJ99_CH02614), as in step 1 of module M00083.
* Alternative to steps 3-4: Acetyl-CoA + Malonyl-[acyl-carrier protein] <=> Acetoacetyl-[acp]. Acetyl-CoA + Malonyl-[acyl-carrier protein] <=> Acetoacetyl-[acp] + CoA + CO2 (R10707, EC 2.3.1.180). Catalysed by 3-oxoacyl-[acyl-carrier-protein] synthase III: fabH (AMJ99_CH01643).

Lipoic acid biosynthesis, plants and bacteria, octanoyl-ACP => dihydrolipoyl-E2/H (module M00881, complete in this genome)
1) Octanoyl-[acp] <=> [Lipoyl-carrier protein E2]-N6-octanoyl-L-lysine. Octanoyl-[acp] + Lipoyl-carrier protein E2 <=> [Lipoyl-carrier protein E2]-N6-octanoyl-L-lysine + Acyl-carrier protein (R12427, EC 2.3.1.181). Catalysed by lipoyl(octanoyl) transferase: lipB (AMJ99_CH02354).
2) [Lipoyl-carrier protein E2]-N6-octanoyl-L-lysine <=> Enzyme N6-(dihydrolipoyl)lysine. [Lipoyl-carrier protein E2]-N6-octanoyl-L-lysine + [Fe-S] cluster scaffold protein carrying a [4Fe-4S]2+ cluster + 2 S-Adenosyl-L-methionine + 2 Reduced [2Fe-2S] ferredoxin + 8 H+ <=> Enzyme N6-(dihydrolipoyl)lysine + [Fe-S] cluster scaffold protein + 2 Hydrogen sulfide + 4 Fe2+ + 2 L-Methionine + 2 5'-Deoxyadenosine + 2 Oxidized [2Fe-2S] ferredoxin (R12423, EC 2.8.1.8). Catalysed by lipoyl synthase: lipA (AMJ99_CH02082).
3) From the substrate of step 1: Octanoyl-[acp] <=> [Glycine cleavage system H]-N6-octanoyl-L-lysine. Octanoyl-[acp] + Glycine cleavage system H <=> [Glycine cleavage system H]-N6-octanoyl-L-lysine + Acyl-carrier protein (R12428, EC 2.3.1.181). Catalysed by lipoyl(octanoyl) transferase: lipB.
4) [Glycine cleavage system H]-N6-octanoyl-L-lysine <=> Dihydrolipoylprotein. [Glycine cleavage system H]-N6-octanoyl-L-lysine + [Fe-S] cluster scaffold protein carrying a [4Fe-4S]2+ cluster + 2 S-Adenosyl-L-methionine + 2 Reduced [2Fe-2S] ferredoxin + 8 H+ <=> Dihydrolipoylprotein + [Fe-S] cluster scaffold protein + 2 Hydrogen sulfide + 4 Fe2+ + 2 L-Methionine + 2 5'-Deoxyadenosine + 2 Oxidized [2Fe-2S] ferredoxin (R12424, EC 2.8.1.8). Catalysed by lipoyl synthase: lipA.

Guanine ribonucleotide degradation, GMP => Urate (module M00959, complete in this genome)
1) GMP <=> Guanosine. GMP + H2O <=> Guanosine + Orthophosphate (R01227, EC 3.1.3.5). Catalysed by 5'/3'-nucleotidase: surE; 5'-nucleotidase / UDP-sugar diphosphatase: AMJ99_CH03832.
2) Guanosine <=> Guanine. Guanosine + Orthophosphate <=> Guanine + alpha-D-Ribose 1-phosphate (R02147, EC 2.4.2.1). Catalysed by purine-nucleoside phosphorylase: deoD; purine-nucleoside/S-methyl-5'-thioadenosine phosphorylase / adenosine deaminase: AMJ99_CH03228.
3) Guanine <=> Xanthine. Guanine + H2O <=> Xanthine + Ammonia (R01676, EC 3.5.4.3). Catalysed by guanine deaminase: guaD (AMJ99_CH03333).
4) Xanthine <=> Urate. Reaction R02103 (xdhA, xdhB), as in step 7 of module M00958.

Ectoine degradation, ectoine => aspartate (module M00919, complete in this genome)
1) Ectoine <=> N(alpha)-Acetyl-L-2,4-diaminobutyrate. Ectoine + H2O <=> N(alpha)-Acetyl-L-2,4-diaminobutyrate (R09800, EC 3.5.4.44). Catalysed by ectoine hydrolase: eutD (AMJ99_PD00274).
2) N(alpha)-Acetyl-L-2,4-diaminobutyrate <=> L-2,4-Diaminobutanoate. N(alpha)-Acetyl-L-2,4-diaminobutyrate + H2O <=> L-2,4-Diaminobutanoate + Acetate (R09801, EC 3.5.1.125). Catalysed by N2-acetyl-L-2,4-diaminobutanoate deacetylase: eutE (AMJ99_PD00273).
3) L-2,4-Diaminobutanoate <=> L-Aspartate 4-semialdehyde. L-Glutamate + L-Aspartate 4-semialdehyde <=> 2-Oxoglutarate + L-2,4-Diaminobutanoate (R06977, EC 2.6.1.76). Catalysed by L-2,4-diaminobutyrate transaminase: AMJ99_PD00285.
4) L-Aspartate 4-semialdehyde <=> L-Aspartate. L-Aspartate 4-semialdehyde + NAD+ + H2O <=> L-Aspartate + NADH + H+ (R09805, EC 1.2.1.-). Catalysed by aspartate-semialdehyde dehydrogenase: AMJ99_PD00284.

Thiamine salvage pathway, HMP/HET => TMP (module M00899, complete in this genome)
1) 5-(2-Hydroxyethyl)-4-methylthiazole <=> 4-Methyl-5-(2-phosphooxyethyl)thiazole. ATP + 5-(2-Hydroxyethyl)-4-methylthiazole <=> ADP + 4-Methyl-5-(2-phosphooxyethyl)thiazole (R04448, EC 2.7.1.50). Catalysed by hydroxyethylthiazole kinase: thiM (AMJ99_PC00354).
2) New starting compound: 4-Amino-5-hydroxymethyl-2-methylpyrimidine <=> 4-Amino-2-methyl-5-(phosphooxymethyl)pyrimidine. ATP + 4-Amino-5-hydroxymethyl-2-methylpyrimidine <=> ADP + 4-Amino-2-methyl-5-(phosphooxymethyl)pyrimidine (R03471, EC 2.7.1.49). Catalysed by hydroxymethylpyrimidine/phosphomethylpyrimidine kinase: thiD (AMJ99_PC00352).
3) 4-Amino-2-methyl-5-(phosphooxymethyl)pyrimidine <=> 4-Amino-5-hydroxymethyl-2-methylpyrimidine diphosphate. ATP + 4-Amino-2-methyl-5-(phosphooxymethyl)pyrimidine <=> ADP + 4-Amino-5-hydroxymethyl-2-methylpyrimidine diphosphate (R04509, EC 2.7.4.7). Catalysed by hydroxymethylpyrimidine/phosphomethylpyrimidine kinase: thiD.
4) 4-Amino-5-hydroxymethyl-2-methylpyrimidine diphosphate + 4-Methyl-5-(2-phosphooxyethyl)thiazole <=> Thiamin monophosphate. 4-Amino-5-hydroxymethyl-2-methylpyrimidine diphosphate + 4-Methyl-5-(2-phosphooxyethyl)thiazole <=> Diphosphate + Thiamin monophosphate (R03223, EC 2.5.1.3). Catalysed by thiamine-phosphate pyrophosphorylase: AMJ99_CH03803, thiE-1 (AMJ99_PC00353), thiE-2 (AMJ99_PD00192).

Serine biosynthesis, glycerate-3P => serine (module M00020, complete in this genome)
1) 3-Phospho-D-glycerate <=> 3-Phosphonooxypyruvate. 3-Phospho-D-glycerate + NAD+ <=> 3-Phosphonooxypyruvate + NADH + H+ (R01513, EC 1.1.1.95). Catalysed by D-3-phosphoglycerate dehydrogenase / 2-oxoglutarate reductase: serA (AMJ99_CH03723).
2) 3-Phosphonooxypyruvate <=> O-Phospho-L-serine. O-Phospho-L-serine + 2-Oxoglutarate <=> 3-Phosphonooxypyruvate + L-Glutamate (R04173, EC 2.6.1.52). Catalysed by phosphoserine aminotransferase: serC (AMJ99_CH03724).
3) O-Phospho-L-serine <=> L-Serine. O-Phospho-L-serine + H2O <=> L-Serine + Orthophosphate (R00582, EC 3.1.3.3). Catalysed by phosphoserine phosphatase: AMJ99_CH02957.

Phenylalanine biosynthesis, chorismate => phenylpyruvate => phenylalanine (module M00024, complete in this genome)
1) Chorismate <=> Prephenate (R01715, EC 5.4.99.5). Catalysed by chorismate mutase: AMJ99_CH04234.
2) Prephenate <=> Phenylpyruvate. Prephenate <=> Phenylpyruvate + H2O + CO2 (R01373, EC 4.2.1.51). Catalysed by prephenate dehydratase: AMJ99_CH00136.
3) Phenylpyruvate <=> L-Phenylalanine. L-Phenylalanine + 2-Oxoglutarate <=> Phenylpyruvate + L-Glutamate (R00694, EC 2.6.1.1, 2.6.1.57, 2.6.1.9). Catalysed by aspartate aminotransferase: AMJ99_CH02109, aatA-1, aatA-2; histidinol-phosphate aminotransferase: AMJ99_CH01449, hisC-1, hisC-2, hisC-3; aromatic-amino-acid transaminase: AMJ99_PD00365.

C10-C20 isoprenoid biosynthesis, bacteria (module M00364, complete in this genome)
1) Dimethylallyl diphosphate + Isopentenyl diphosphate <=> Geranyl diphosphate. Dimethylallyl diphosphate + Isopentenyl diphosphate <=> Diphosphate + Geranyl diphosphate (R01658, EC 2.5.1.1). Catalysed by farnesyl diphosphate synthase: AMJ99_CH04289; geranylgeranyl diphosphate synthase, type II: ctrE (AMJ99_PB00292).
2) Geranyl diphosphate + Isopentenyl diphosphate <=> trans,trans-Farnesyl diphosphate. Geranyl diphosphate + Isopentenyl diphosphate <=> Diphosphate + trans,trans-Farnesyl diphosphate (R02003, EC 2.5.1.10). Catalysed by farnesyl diphosphate synthase: AMJ99_CH04289; geranylgeranyl diphosphate synthase, type II: ctrE.
3) trans,trans-Farnesyl diphosphate + Isopentenyl diphosphate <=> Geranylgeranyl diphosphate. trans,trans-Farnesyl diphosphate + Isopentenyl diphosphate <=> Diphosphate + Geranylgeranyl diphosphate (R02061, EC 2.5.1.29). Catalysed by geranylgeranyl diphosphate synthase, type II: ctrE.

Tyrosine biosynthesis, chorismate => arogenate => tyrosine (module M00040, complete in this genome)
1) Chorismate <=> Prephenate. Reaction R01715 (AMJ99_CH04234), as in step 1 of module M00024.
2) Prephenate <=> L-Arogenate. Oxaloacetate + L-Arogenate <=> L-Aspartate + Prephenate (R01731, EC 2.6.1.57). Catalysed by aromatic-amino-acid transaminase: AMJ99_PD00365.
3) L-Arogenate <=> L-Tyrosine. L-Arogenate + NAD+ <=> L-Tyrosine + CO2 + NADH + H+ (R00732, EC 1.3.1.43). Catalysed by cyclohexadieny/prephenate dehydrogenase: tyrC (AMJ99_CH04084).

Proline biosynthesis, glutamate => proline (module M00015, complete in this genome)
1) L-Glutamate <=> L-Glutamyl 5-phosphate. ATP + L-Glutamate <=> ADP + L-Glutamyl 5-phosphate (R00239, EC 2.7.2.11). Catalysed by glutamate 5-kinase: proB (AMJ99_CH04351).
2) L-Glutamyl 5-phosphate <=> L-Glutamate 5-semialdehyde. L-Glutamate 5-semialdehyde + Orthophosphate + NADP+ <=> L-Glutamyl 5-phosphate + NADPH + H+ (R03313, EC 1.2.1.41). Catalysed by glutamate-5-semialdehyde dehydrogenase: proA (AMJ99_CH04352).
3) L-Glutamate 5-semialdehyde <=> (S)-1-Pyrroline-5-carboxylate. L-Glutamate 5-semialdehyde <=> (S)-1-Pyrroline-5-carboxylate + H2O (R03314). Non-enzymatic.
4) (S)-1-Pyrroline-5-carboxylate <=> L-Proline. L-Proline + NADP+ <=> (S)-1-Pyrroline-5-carboxylate + NADPH + H+ (R01251, EC 1.5.1.2). Catalysed by pyrroline-5-carboxylate reductase: proC (AMJ99_CH03222), AMJ99_PD00509.

Propanoyl-CoA metabolism, propanoyl-CoA => succinyl-CoA (module M00741, complete in this genome)
1) Propanoyl-CoA <=> (S)-Methylmalonyl-CoA. ATP + Propanoyl-CoA + HCO3- <=> ADP + Orthophosphate + (S)-Methylmalonyl-CoA (R01859, EC 6.4.1.3). Catalysed by propionyl-CoA carboxylase alpha subunit: pccA (AMJ99_CH02357); propionyl-CoA carboxylase beta subunit: pccB (AMJ99_CH02363).
2) (S)-Methylmalonyl-CoA <=> (R)-Methylmalonyl-CoA. (R)-Methylmalonyl-CoA <=> (S)-Methylmalonyl-CoA (R02765, EC 5.1.99.1). Catalysed by methylmalonyl-CoA/ethylmalonyl-CoA epimerase: AMJ99_CH01728.
3) (R)-Methylmalonyl-CoA <=> Succinyl-CoA (R00833, EC 5.4.99.2). Catalysed by methylmalonyl-CoA mutase: bhbA (AMJ99_PD00256).

UDP-Glc biosynthesis, Glc => UDP-Glc (module M00549, complete in this genome)
1) alpha-D-Glucose <=> alpha-D-Glucose 6-phosphate. ATP + alpha-D-Glucose <=> ADP + alpha-D-Glucose 6-phosphate (R01786, EC 2.7.1.2). Catalysed by glucokinase: glk (AMJ99_CH00178).
2) alpha-D-Glucose 6-phosphate <=> D-Glucose 1-phosphate. D-Glucose 1-phosphate <=> alpha-D-Glucose 6-phosphate (R00959, EC 5.4.2.2). Catalysed by phosphoglucomutase: pgm (AMJ99_CH03876).
3) D-Glucose 1-phosphate <=> UDP-glucose. UTP + D-Glucose 1-phosphate <=> Diphosphate + UDP-glucose (R00289, EC 2.7.7.9). Catalysed by UTP--glucose-1-phosphate uridylyltransferase: exoN (AMJ99_CH03838).

Betaine biosynthesis, choline => betaine (module M00555, complete in this genome)
1) Choline <=> Betaine aldehyde. Choline + Acceptor <=> Betaine aldehyde + Reduced acceptor (R01025, EC 1.1.99.1). Catalysed by choline dehydrogenase: betA (AMJ99_CH01250).
2) Betaine aldehyde <=> Betaine. Betaine aldehyde + NAD+ + H2O <=> Betaine + NADH + 2 H+ (R02565, EC 1.2.1.8). Catalysed by betaine-aldehyde dehydrogenase: betB (AMJ99_CH01251). Alternatively: Betaine aldehyde + NADP+ + H2O <=> Betaine + NADPH + 2 H+ (R02566, EC 1.2.1.8). Catalysed by betaine-aldehyde dehydrogenase: betB.

Assimilatory nitrate reduction, nitrate => ammonia (module M00531, complete in this genome)
1) Nitrate <=> Nitrite. Nitrite + Acceptor + H2O <=> Nitrate + Reduced acceptor (R00798, EC 1.7.99.-). Catalysed by assimilatory nitrate reductase catalytic subunit: nasA (AMJ99_CH01908).
2) Nitrite <=> Ammonia. Ammonia + 3 NAD+ + 2 H2O <=> Nitrite + 3 NADH + 3 H+ (R00787, EC 1.7.1.4). Catalysed by nitrite reductase [NAD(P)H] small subunit: nirD (AMJ99_CH01909); nitrite reductase [NAD(P)H] large subunit: nirB (AMJ99_CH01910). Alternatively: Ammonia + 3 NADP+ + 2 H2O <=> Nitrite + 3 NADPH + 3 H+ (R00789, EC 1.7.1.4). Catalysed by nitrite reductase [NAD(P)H] small subunit: nirD; nitrite reductase [NAD(P)H] large subunit: nirB.

Phosphatidylcholine (PC) biosynthesis, PE => PC (module M00091, complete in this genome)
1) Phosphatidylethanolamine <=> Phosphatidyl-N-methylethanolamine. S-Adenosyl-L-methionine + Phosphatidylethanolamine <=> S-Adenosyl-L-homocysteine + Phosphatidyl-N-methylethanolamine (R02056, EC 2.1.1.17). Catalysed by phosphatidylethanolamine/phosphatidyl-N-methylethanolamine N-methyltransferase: AMJ99_CH00330, AMJ99_CH01320.
2) Phosphatidyl-N-methylethanolamine <=> Phosphatidyl-N-dimethylethanolamine. S-Adenosyl-L-methionine + Phosphatidyl-N-methylethanolamine <=> S-Adenosyl-L-homocysteine + Phosphatidyl-N-dimethylethanolamine (R03424, EC 2.1.1.71). Catalysed by phosphatidylethanolamine/phosphatidyl-N-methylethanolamine N-methyltransferase: AMJ99_CH00330, AMJ99_CH01320.
3) Phosphatidyl-N-dimethylethanolamine <=> Phosphatidylcholine. S-Adenosyl-L-methionine + Phosphatidyl-N-dimethylethanolamine <=> S-Adenosyl-L-homocysteine + Phosphatidylcholine (R01320, EC 2.1.1.71). Catalysed by phosphatidylethanolamine/phosphatidyl-N-methylethanolamine N-methyltransferase: AMJ99_CH00330, AMJ99_CH01320.

Phosphatidylethanolamine (PE) biosynthesis, PA => PS => PE (module M00093, complete in this genome)
1) Phosphatidate <=> CDP-diacylglycerol. CTP + Phosphatidate <=> Diphosphate + CDP-diacylglycerol (R01799, EC 2.7.7.41). Catalysed by phosphatidate cytidylyltransferase: cdsA (AMJ99_CH02058), AMJ99_PD00210.
2) CDP-diacylglycerol <=> Phosphatidylserine. CDP-diacylglycerol + L-Serine <=> CMP + Phosphatidylserine (R01800, EC 2.7.8.8). Catalysed by CDP-diacylglycerol---serine O-phosphatidyltransferase: pssA (AMJ99_CH01532).
3) Phosphatidylserine <=> Phosphatidylethanolamine. Phosphatidylserine <=> Phosphatidylethanolamine + CO2 (R02055, EC 4.1.1.65). Catalysed by phosphatidylserine decarboxylase: psd (AMJ99_CH01533).

Arginine biosynthesis, ornithine => arginine (module M00844, complete in this genome)
1) Carbamoyl phosphate + L-Ornithine <=> L-Citrulline. Carbamoyl phosphate + L-Ornithine <=> Orthophosphate + L-Citrulline (R01398, EC 2.1.3.3). Catalysed by ornithine carbamoyltransferase: argF (AMJ99_CH00530), AMJ99_CH02151.
2) L-Citrulline + L-Aspartate <=> N-(L-Arginino)succinate. ATP + L-Citrulline + L-Aspartate <=> AMP + Diphosphate + N-(L-Arginino)succinate (R01954, EC 6.3.4.5). Catalysed by argininosuccinate synthase: argG-1 (AMJ99_CH02744), argG-2 (AMJ99_CH04200).
3) N-(L-Arginino)succinate <=> L-Arginine + Fumarate. N-(L-Arginino)succinate <=> Fumarate + L-Arginine (R01086, EC 4.3.2.1). Catalysed by argininosuccinate lyase: argH (AMJ99_CH04070).

UDP-Xyl/L-Ara biosynthesis, UDP-Glc => UDP-Xyl => UDP-L-Ala (module M00997, complete in this genome)
1) UDP-glucose <=> UDP-glucuronate. UDP-glucose + H2O + 2 NAD+ <=> UDP-glucuronate + 2 NADH + 2 H+ (R00286, EC 1.1.1.22). Catalysed by UDPglucose 6-dehydrogenase: rkpK (AMJ99_CH03489).
2) UDP-glucuronate <=> UDP-D-xylose. UDP-glucuronate <=> UDP-D-xylose + CO2 (R01384, EC 4.1.1.35). Catalysed by UDP-glucuronate decarboxylase: AMJ99_CH00070, AMJ99_CH01479, AMJ99_CH03448, AMJ99_PD00175.
3) UDP-D-xylose <=> UDP-L-arabinose. UDP-L-arabinose <=> UDP-D-xylose (R01473, EC 5.1.3.5). Catalysed by UDP-arabinose 4-epimerase: exoB-1 (AMJ99_CH00071).

UDP-QuiNAc biosynthesis, UDP-GlcNAc => UDP-QuiNAc (module M01009, complete in this genome)
1) UDP-N-acetyl-alpha-D-glucosamine <=> UDP-2-acetamido-4-dehydro-2,6-dideoxyglucose. UDP-N-acetyl-alpha-D-glucosamine <=> UDP-2-acetamido-4-dehydro-2,6-dideoxyglucose + H2O (R10266, EC 4.2.1.135). Catalysed by UDP-N-acetylglucosamine 4,6-dehydratase: lpsB2 (AMJ99_PD00116).
2) UDP-2-acetamido-4-dehydro-2,6-dideoxyglucose <=> UDP-2-acetamido-2,6-dideoxy-alpha-D-glucose. UDP-2-acetamido-4-dehydro-2,6-dideoxyglucose + NADPH + H+ <=> UDP-2-acetamido-2,6-dideoxy-alpha-D-glucose + NADP+ (R12556, EC 1.1.1.426). Catalysed by UDP-N-acetyl-alpha-D-quinovosamine dehydrogenase: AMJ99_CH03009. Alternatively: UDP-2-acetamido-4-dehydro-2,6-dideoxyglucose + NADH + H+ <=> UDP-2-acetamido-2,6-dideoxy-alpha-D-glucose + NAD+ (R12760, EC 1.1.1.426). Catalysed by UDP-N-acetyl-alpha-D-quinovosamine dehydrogenase: AMJ99_CH03009.

GDP-D-Rha biosynthesis, GDP-Man => GDP-D-Rha (module M01018, complete in this genome)
1) GDP-mannose <=> GDP-4-dehydro-6-deoxy-D-mannose. GDP-mannose <=> GDP-4-dehydro-6-deoxy-D-mannose + H2O (R00888, EC 4.2.1.47). Catalysed by GDPmannose 4,6-dehydratase: noeL-1 (AMJ99_CH00806), noeL-2 (AMJ99_CH01469).
2) GDP-4-dehydro-6-deoxy-D-mannose <=> GDP-6-deoxy-D-mannose. GDP-6-deoxy-D-mannose + NAD+ <=> GDP-4-dehydro-6-deoxy-D-mannose + NADH + H+ (R03397, EC 1.1.1.281). Catalysed by GDP-4-dehydro-6-deoxy-D-mannose reductase: AMJ99_CH00792. Alternatively: GDP-6-deoxy-D-mannose + NADP+ <=> GDP-4-dehydro-6-deoxy-D-mannose + NADPH + H+ (R03399, EC 1.1.1.281). Catalysed by GDP-4-dehydro-6-deoxy-D-mannose reductase: AMJ99_CH00792.

Cysteine biosynthesis, serine => cysteine (module M00021, complete in this genome)
1) L-Serine <=> O-Acetyl-L-serine. L-Serine + Acetyl-CoA <=> O-Acetyl-L-serine + CoA (R00586, EC 2.3.1.30). Catalysed by serine O-acetyltransferase: cysE-1 (AMJ99_CH02038), cysE-2 (AMJ99_CH03908).
2) O-Acetyl-L-serine + Hydrogen sulfide <=> L-Cysteine. O-Acetyl-L-serine + Hydrogen sulfide <=> L-Cysteine + Acetate (R00897, EC 2.5.1.47). Catalysed by cysteine synthase: cysK (AMJ99_CH00339), cysB (AMJ99_CH01903).

Polyamine biosynthesis, arginine => ornithine => putrescine (module M00134, complete in this genome)
1) L-Arginine <=> L-Ornithine. L-Arginine + H2O <=> L-Ornithine + Urea (R00551, EC 3.5.3.1). Catalysed by arginase: arcB (AMJ99_CH04128).
2) L-Ornithine <=> Putrescine. L-Ornithine <=> Putrescine + CO2 (R00670, EC 4.1.1.17). Catalysed by ornithine decarboxylase: AMJ99_CH03912.

Glutathione biosynthesis, glutamate => glutathione (module M00118, complete in this genome)
1) L-Glutamate <=> gamma-L-Glutamyl-L-cysteine. ATP + L-Glutamate + L-Cysteine <=> ADP + Orthophosphate + gamma-L-Glutamyl-L-cysteine (R00894, EC 6.3.2.2). Catalysed by glutamate---cysteine ligase: gsh (AMJ99_CH00822).
2) gamma-L-Glutamyl-L-cysteine <=> Glutathione. ATP + gamma-L-Glutamyl-L-cysteine + Glycine <=> ADP + Orthophosphate + Glutathione (R00497, EC 6.3.2.3). Catalysed by glutathione synthase: gshB (AMJ99_CH00336).

CAM (Crassulacean acid metabolism), light (module M00169, complete in this genome)
1) (S)-Malate <=> Pyruvate + CO2. (S)-Malate + NADP+ <=> Pyruvate + CO2 + NADPH + H+ (R00216, EC 1.1.1.40). Catalysed by malate dehydrogenase (oxaloacetate-decarboxylating)(NADP+): tme (AMJ99_CH00407), dme (AMJ99_CH02490).
2) Pyruvate <=> Phosphoenolpyruvate. ATP + Pyruvate + Orthophosphate <=> AMP + Phosphoenolpyruvate + Diphosphate (R00206, EC 2.7.9.1). Catalysed by pyruvate, orthophosphate dikinase: ppdK (AMJ99_CH01020).

Glycogen degradation, glycogen => glucose-6P (module M00855, complete in this genome)
1) Starch <=> D-Glucose 1-phosphate. Starch + Orthophosphate <=> Amylose + D-Glucose 1-phosphate (R02111, EC 2.4.1.1). Catalysed by glycogen phosphorylase: glgP (AMJ99_CH03872); 4-alpha-glucanotransferase: AMJ99_PD00355; glycogen debranching enzyme: glgX-1 (AMJ99_CH03877).
2) D-Glucose 1-phosphate <=> D-Glucose 6-phosphate (R08639, EC 5.4.2.2). Catalysed by phosphoglucomutase: pgm.

Proline degradation, proline => glutamate (module M00970, complete in this genome)
1) L-Proline <=> (S)-1-Pyrroline-5-carboxylate. L-Proline + Quinone <=> (S)-1-Pyrroline-5-carboxylate + Hydroquinone (R01253, EC 1.5.5.2). Catalysed by RHH-type transcriptional regulator, proline utilization regulon repressor / proline dehydrogenase / delta 1-pyrroline-5-carboxylate dehydrogenase: putA (AMJ99_PD00466).
2) (S)-1-Pyrroline-5-carboxylate <=> L-Glutamate 5-semialdehyde. L-Glutamate 5-semialdehyde <=> (S)-1-Pyrroline-5-carboxylate + H2O (R03314). Non-enzymatic.
3) L-Glutamate 5-semialdehyde <=> L-Glutamate. L-Glutamate 5-semialdehyde + NADP+ + H2O <=> L-Glutamate + NADPH + H+ (R13148, EC 1.2.1.88). Catalysed by RHH-type transcriptional regulator, proline utilization regulon repressor / proline dehydrogenase / delta 1-pyrroline-5-carboxylate dehydrogenase: putA.

beta-Oxidation (module M00087, partly present)
1) Palmitoyl-CoA <=> trans-Hexadec-2-enoyl-CoA. Palmitoyl-CoA + FAD <=> trans-Hexadec-2-enoyl-CoA + FADH2 (R01279, EC 1.3.8.7). Catalysed by acyl-CoA dehydrogenase: AMJ99_CH04322, AMJ99_PA00184.
2) trans-Hexadec-2-enoyl-CoA <=> (S)-3-Hydroxyhexadecanoyl-CoA. (S)-3-Hydroxyhexadecanoyl-CoA <=> trans-Hexadec-2-enoyl-CoA + H2O (R04738, EC 4.2.1.17). Catalysed by enoyl-CoA hydratase: fadB (AMJ99_CH00369); 3-hydroxyacyl-CoA dehydrogenase / enoyl-CoA hydratase / 3-hydroxybutyryl-CoA epimerase: fadJ (AMJ99_CH00573).
3) (S)-3-Hydroxyhexadecanoyl-CoA <=> 3-Oxopalmitoyl-CoA. (S)-3-Hydroxyhexadecanoyl-CoA + NAD+ <=> 3-Oxopalmitoyl-CoA + NADH + H+ (R04737, EC 1.1.1.35). Catalysed by 3-hydroxyacyl-CoA dehydrogenase / enoyl-CoA hydratase / 3-hydroxybutyryl-CoA epimerase: fadJ.
4) 3-Oxopalmitoyl-CoA <=> Tetradecanoyl-CoA + Acetyl-CoA. Reaction R03991. No gene is listed for this step.
5) Tetradecanoyl-CoA <=> trans-Tetradec-2-enoyl-CoA. Tetradecanoyl-CoA + FAD <=> trans-Tetradec-2-enoyl-CoA + FADH2 (R03990, EC 1.3.8.7). Catalysed by acyl-CoA dehydrogenase: AMJ99_CH04322, AMJ99_PA00184.
6) trans-Tetradec-2-enoyl-CoA <=> (S)-3-Hydroxytetradecanoyl-CoA. (S)-3-Hydroxytetradecanoyl-CoA <=> trans-Tetradec-2-enoyl-CoA + H2O (R04740, EC 4.2.1.17). Catalysed by enoyl-CoA hydratase: fadB; 3-hydroxyacyl-CoA dehydrogenase / enoyl-CoA hydratase / 3-hydroxybutyryl-CoA epimerase: fadJ.
7) (S)-3-Hydroxytetradecanoyl-CoA <=> 3-Oxotetradecanoyl-CoA. (S)-3-Hydroxytetradecanoyl-CoA + NAD+ <=> 3-Oxotetradecanoyl-CoA + NADH (R04739, EC 1.1.1.35). Catalysed by 3-hydroxyacyl-CoA dehydrogenase / enoyl-CoA hydratase / 3-hydroxybutyryl-CoA epimerase: fadJ.
8) 3-Oxotetradecanoyl-CoA <=> Lauroyl-CoA + Acetyl-CoA. Reaction R03858. No gene is listed for this step.
9) Lauroyl-CoA <=> 2-trans-Dodecenoyl-CoA. Lauroyl-CoA + FAD <=> 2-trans-Dodecenoyl-CoA + FADH2 (R03857, EC 1.3.8.7). Catalysed by acyl-CoA dehydrogenase: AMJ99_CH04322, AMJ99_PA00184.
10) 2-trans-Dodecenoyl-CoA <=> (S)-3-Hydroxydodecanoyl-CoA. (S)-3-Hydroxydodecanoyl-CoA <=> 2-trans-Dodecenoyl-CoA + H2O (R04170, EC 4.2.1.17). Catalysed by enoyl-CoA hydratase: fadB; 3-hydroxyacyl-CoA dehydrogenase / enoyl-CoA hydratase / 3-hydroxybutyryl-CoA epimerase: fadJ.
11) (S)-3-Hydroxydodecanoyl-CoA <=> 3-Oxododecanoyl-CoA. (S)-3-Hydroxydodecanoyl-CoA + NAD+ <=> 3-Oxododecanoyl-CoA + NADH + H+ (R04741, EC 1.1.1.35). Catalysed by 3-hydroxyacyl-CoA dehydrogenase / enoyl-CoA hydratase / 3-hydroxybutyryl-CoA epimerase: fadJ.
12) 3-Oxododecanoyl-CoA <=> Decanoyl-CoA + Acetyl-CoA. Reaction R04742. No gene is listed for this step.
13) Decanoyl-CoA <=> trans-Dec-2-enoyl-CoA. Decanoyl-CoA + FAD <=> trans-Dec-2-enoyl-CoA + FADH2 (R04754, EC 1.3.8.7). Catalysed by acyl-CoA dehydrogenase: AMJ99_CH04322, AMJ99_PA00184.
14) trans-Dec-2-enoyl-CoA <=> (S)-Hydroxydecanoyl-CoA. (S)-Hydroxydecanoyl-CoA <=> trans-Dec-2-enoyl-CoA + H2O (R04744, EC 4.2.1.17). Catalysed by enoyl-CoA hydratase: fadB; 3-hydroxyacyl-CoA dehydrogenase / enoyl-CoA hydratase / 3-hydroxybutyryl-CoA epimerase: fadJ.
15) (S)-Hydroxydecanoyl-CoA <=> 3-Oxodecanoyl-CoA. Reaction R04743. No gene is listed for this step.
16) 3-Oxodecanoyl-CoA <=> Octanoyl-CoA + Acetyl-CoA. Reaction R03778. No gene is listed for this step.
17) Octanoyl-CoA <=> trans-Oct-2-enoyl-CoA. Octanoyl-CoA + FAD <=> trans-Oct-2-enoyl-CoA + FADH2 (R03777, EC 1.3.8.7). Catalysed by acyl-CoA dehydrogenase: AMJ99_CH04322, AMJ99_PA00184.
18) trans-Oct-2-enoyl-CoA <=> (S)-3-Hydroxyoctanoyl-CoA. (S)-3-Hydroxyoctanoyl-CoA <=> trans-Oct-2-enoyl-CoA + H2O (R04746, EC 4.2.1.17). Catalysed by enoyl-CoA hydratase: fadB; 3-hydroxyacyl-CoA dehydrogenase / enoyl-CoA hydratase / 3-hydroxybutyryl-CoA epimerase: fadJ.
19) (S)-3-Hydroxyoctanoyl-CoA <=> 3-Oxooctanoyl-CoA. (S)-3-Hydroxyoctanoyl-CoA + NAD+ <=> 3-Oxooctanoyl-CoA + NADH + H+ (R04745, EC 1.1.1.35). Catalysed by 3-hydroxyacyl-CoA dehydrogenase / enoyl-CoA hydratase / 3-hydroxybutyryl-CoA epimerase: fadJ.
20) 3-Oxooctanoyl-CoA <=> Hexanoyl-CoA + Acetyl-CoA. Reaction R04747. No gene is listed for this step.
21) Hexanoyl-CoA <=> trans-Hex-2-enoyl-CoA. Hexanoyl-CoA + FAD <=> trans-Hex-2-enoyl-CoA + FADH2 (R04751, EC 1.3.8.1, 1.3.8.7). Catalysed by butyryl-CoA dehydrogenase: AMJ99_PA00087; acyl-CoA dehydrogenase: AMJ99_CH04322, AMJ99_PA00184.
22) trans-Hex-2-enoyl-CoA <=> (S)-Hydroxyhexanoyl-CoA. (S)-Hydroxyhexanoyl-CoA <=> trans-Hex-2-enoyl-CoA + H2O (R04749, EC 4.2.1.17). Catalysed by enoyl-CoA hydratase: fadB; 3-hydroxyacyl-CoA dehydrogenase / enoyl-CoA hydratase / 3-hydroxybutyryl-CoA epimerase: fadJ.
23) (S)-Hydroxyhexanoyl-CoA <=> 3-Oxohexanoyl-CoA. (S)-Hydroxyhexanoyl-CoA + NAD+ <=> 3-Oxohexanoyl-CoA + NADH + H+ (R04748, EC 1.1.1.35). Catalysed by 3-hydroxyacyl-CoA dehydrogenase / enoyl-CoA hydratase / 3-hydroxybutyryl-CoA epimerase: fadJ.
24) 3-Oxohexanoyl-CoA <=> Butanoyl-CoA + Acetyl-CoA. Acetyl-CoA + Butanoyl-CoA <=> CoA + 3-Oxohexanoyl-CoA (R01177, EC 2.3.1.9). Catalysed by acetyl-CoA C-acetyltransferase: fadA (AMJ99_CH00572), phbA (AMJ99_CH04296), AMJ99_PA00086, vraB (AMJ99_PD00017).
25) Butanoyl-CoA <=> Crotonoyl-CoA. Butanoyl-CoA + FAD <=> FADH2 + Crotonoyl-CoA (R01175, EC 1.3.8.1, 1.3.8.7). Catalysed by butyryl-CoA dehydrogenase: AMJ99_PA00087; acyl-CoA dehydrogenase: AMJ99_CH04322, AMJ99_PA00184.
26) Crotonoyl-CoA <=> (S)-3-Hydroxybutanoyl-CoA. (S)-3-Hydroxybutanoyl-CoA <=> Crotonoyl-CoA + H2O (R03026, EC 4.2.1.150, 4.2.1.17). Catalysed by enoyl-CoA hydratase: fadB; short-chain-enoyl-CoA hydratase: AMJ99_CH01838; 3-hydroxyacyl-CoA dehydrogenase / enoyl-CoA hydratase / 3-hydroxybutyryl-CoA epimerase: fadJ.
27) (S)-3-Hydroxybutanoyl-CoA <=> Acetoacetyl-CoA. (S)-3-Hydroxybutanoyl-CoA + NAD+ <=> Acetoacetyl-CoA + NADH + H+ (R01975, EC 1.1.1.35). Catalysed by 3-hydroxyacyl-CoA dehydrogenase / enoyl-CoA hydratase / 3-hydroxybutyryl-CoA epimerase: fadJ.
28) Acetoacetyl-CoA <=> Acetyl-CoA. 2 Acetyl-CoA <=> CoA + Acetoacetyl-CoA (R00238, EC 2.3.1.9). Catalysed by acetyl-CoA C-acetyltransferase: fadA, phbA, AMJ99_PA00086, vraB.

Cobalamin biosynthesis, anaerobic, uroporphyrinogen III => sirohydrochlorin => cobyrinate a,c-diamide (module M00924, partly present)
1) Uroporphyrinogen III <=> Precorrin 2. Reaction R03194 (cysG, cobA), as in step 1 of module M00925.
2) Precorrin 2 <=> Sirohydrochlorin. Precorrin 2 + NAD+ <=> Sirohydrochlorin + NADH + H+ (R03947, EC 1.3.1.76). Catalysed by uroporphyrin-III C-methyltransferase / precorrin-2 dehydrogenase / sirohydrochlorin ferrochelatase: cysG.
3) Sirohydrochlorin <=> Cobalt-sirohydrochlorin. Reaction R05807. No gene is listed for this step.
